Pseudomonas_aeruginosa_BLD18_SEED_model (liaochen1988/Source_code_for_Pseudomonas_Metabolomics_Paper): Lipopolysaccharide biosynthesis
Organism: Pseudomonas aeruginosa
18 reactions and 14 genes.
The model file names no subsystems; reactions are grouped by the subsystem or pathway that their identifiers have in BiGG, VMH, KEGG or MetaCyc, so a group may be only a fragment of its pathway.

1. phosphoenolpyruvate D arabinose 5 phosphate C 1 carboxyvinyltransferase phosphate hydrolysing 2 carboxy 2 oxoethyl forming, EC 2.5.1.55, 4.1.2.16
   H2O + Phosphoenolpyruvate + D-Arabinose5-phosphate → Phosphate + 3-Deoxy-D-manno-octulosonate8-phosphate  (cytosol_0)
   Genes: fig|287.6643.peg.1451

2. 3-Deoxy-D-manno-octulosonate-8-phosphate 8-phosphohydrolase, EC 3.1.3.45
   H2O + 3-Deoxy-D-manno-octulosonate8-phosphate → Phosphate + KDO  (cytosol_0)
   Genes: fig|287.6643.peg.5341

3. CTP:3-deoxy-D-manno-octulosonate cytidylyltransferase, EC 2.7.7.38
   CTP + KDO → PPi + H+ + CMP-KDO  (cytosol_0)
   Genes: fig|287.6643.peg.2178 or (fig|287.6643.peg.1436 or fig|287.6643.peg.3001)

4. CMP 3 deoxy D manno oct 2 ulosonate lipid IVA 3 deoxy D manno oct 2 ulosonate transferase, EC 2.4.99.12
   CMP-KDO + Lipid IV(A) → KDO-lipid IV(A) + H+ + CMP  (cytosol_0)
   Genes: unknown gene

5. CMP 3 deoxy D manno oct 2 ulosonate KDO lipid IVA 3 deoxy D manno oct 2 ulosonate transferase, EC 2.4.99.13
   CMP-KDO + KDO-lipid IV(A) → kdo2-lipid iva + CMP + H+  (cytosol_0)
   Genes: unknown gene

6. Endotoxin Synthesis (lauroyl transferase), EC 2.3.1.-, 2.3.1.241
   kdo2-lipid iva + Dodecanoyl-ACP → Lauroyl-KDO2-lipid IV(A) + ACP  (cytosol_0)
   Genes: fig|287.6643.peg.11 or fig|287.6643.peg.1868

7. Endotoxin Synthesis (myristoyl transferase), EC 2.3.1.-
   Lauroyl-KDO2-lipid IV(A) + Myristoyl-ACP → kdo2-lipid a + ACP  (cytosol_0)
   Genes: unknown gene

8. 3 Hydroxytetradecanoly acyl carrier protein UDP N acetyl glucosamine 3 O 3 hydroxytetradecanoyltransferase, EC 2.3.1.129
   UDP-N-acetylglucosamine + H+ + HMA → UDP-3-O-(beta-hydroxymyristoyl)-N-acetylglucosamine + ACP  (cytosol_0)
   Genes: fig|287.6643.peg.1443

9. UDP 3 O 3R 3 hydroxymyristoyl N acetylglucosamine amidohydrolase, EC 3.5.1.108
   H2O + UDP-3-O-(beta-hydroxymyristoyl)-N-acetylglucosamine ⇌ Acetate + UDP-3-O-(beta-hydroxymyristoyl)-D-glucosamine  (cytosol_0)
   Genes: fig|287.6643.peg.5287

10. 3R 3 hydroxymyristoyl acyl carrier protein UDP 3 O 3R 3 hydroxymyristoyl alpha D glucosamine N acetyltransferase, EC 2.3.1.191
   UDP-3-O-(beta-hydroxymyristoyl)-D-glucosamine + HMA → UDP-2,3-bis(3-hydroxytetradecanoyl)glucosamine + ACP  (cytosol_0)
   Genes: fig|287.6643.peg.1441

11. UDP 2 3 bis3 hydroxytetradecanoylglucosamine 2 3 bis 3 hydroxytetradecanoyl alpha D glucosaminyl 1 phosphate 2 3 bis3 hydroxytetradecanoyl glucosaminyltransferase, EC 2.4.1.182
   UDP-2,3-bis(3-hydroxytetradecanoyl)glucosamine + Lipid X ⇌ UDP + Lipid A disaccharide  (cytosol_0)
   Genes: fig|287.6643.peg.1444

12. ATP 2 3 2 3 tetrakis3 hydroxytetradecanoyl D glucosaminyl beta D 1 6 glucosaminyl alpha phosphate 4 O phosphotransferase, EC 2.7.1.130
   ATP + Lipid A disaccharide ⇌ ADP + H+ + Lipid IV(A)  (cytosol_0)
   Genes: fig|287.6643.peg.2176

13. UDP 2 3 bis3R 3 hydroxymyristoyl alpha D glucosamine 2 3 bis3R 3 hydroxymyristoyl beta D glucosaminyl 1 phosphate phosphohydrolase, EC 3.6.1.54
   H2O + UDP-2,3-bis(3-hydroxytetradecanoyl)glucosamine → 2 H+ + UMP + Lipid X  (cytosol_0)
   Genes: fig|287.6643.peg.3939

14. D glycero beta D manno heptose 7 phosphate aldose ketose isomerase, EC 5.3.1.28
   Sedoheptulose7-phosphate → D-Glycero-D-manno-heptose7-phosphate  (cytosol_0)
   Genes: unknown gene

15. ATP D glycero beta D manno heptose 7 phosphate 1 phosphotransferase, EC 2.7.1.167
   D-Glycero-D-manno-heptose7-phosphate + ATP → H+ + D-Glycero-D-manno-heptose1-7-bisphosphate + ADP  (cytosol_0)
   Genes: unknown gene

16. D glycero beta D manno heptose 1 7 bisphosphate 7 phosphohydrolase, EC 3.1.3.82
   D-Glycero-D-manno-heptose1-7-bisphosphate + H2O → D-Glycero-D-manno-heptose1-phosphate + Phosphate  (cytosol_0)
   Genes: unknown gene

17. ATP D glycero beta D manno heptose 1 phosphate adenylyltransferase, EC 2.7.7.70
   ATP + D-Glycero-D-manno-heptose1-phosphate → PPi + ADP-D-glycero-D-manno-heptose  (cytosol_0)
   Genes: unknown gene

18. ADP-D-glycero-D-manno-heptose 6-epimerase, EC 5.1.3.20
   ADP-D-glycero-D-manno-heptose ⇌ ADP-L-glycero-D-manno-heptose  (cytosol_0)
   Genes: fig|287.6643.peg.1762

Genes: fig|287.6643.peg.2176, fig|287.6643.peg.1451, fig|287.6643.peg.5341, fig|287.6643.peg.1444, fig|287.6643.peg.1441, fig|287.6643.peg.5287, fig|287.6643.peg.2178, fig|287.6643.peg.1436, fig|287.6643.peg.3001, fig|287.6643.peg.11, fig|287.6643.peg.1868, fig|287.6643.peg.1443, fig|287.6643.peg.3939, fig|287.6643.peg.1762